A KEGG organism pathway
Organism: Hydrogenophaga sp. SNF1 (Prokaryotes > Bacteria > Betaproteobacteria > Hydrogenophaga) (part 2 of 3)
Derived from the reference map by orthology, which does not show that the pathway is active here.

[Reaction sequence 15 (genes listed for only part of it)]
5) 2-Polyprenyl-6-hydroxyphenol <=> 2-Polyprenyl-6-methoxyphenol. 2-Polyprenyl-6-hydroxyphenol + S-Adenosyl-L-methionine <=> 2-Polyprenyl-6-methoxyphenol + S-Adenosyl-L-homocysteine (R08769, EC 2.1.1.222). Catalysed by 2-polyprenyl-6-hydroxyphenyl methylase / 3-demethylubiquinone-9 3-methyltransferase: ubiG (SOM08_08260).
6) 2-Polyprenyl-6-methoxyphenol <=> 2-Methoxy-6-all-trans-polyprenyl-1,4-benzoquinol. Reaction R12658. No gene is listed for this step.
7) 2-Methoxy-6-all-trans-polyprenyl-1,4-benzoquinol <=> 5-Methoxy-2-methyl-3-(all-trans-polyprenyl)benzene-1,4-diol. S-Adenosyl-L-methionine + 2-Methoxy-6-all-trans-polyprenyl-1,4-benzoquinol <=> S-Adenosyl-L-homocysteine + 5-Methoxy-2-methyl-3-(all-trans-polyprenyl)benzene-1,4-diol (R09737, EC 2.1.1.201). Catalysed by demethylmenaquinone methyltransferase / 2-methoxy-6-polyprenyl-1,4-benzoquinol methylase: ubiE (SOM08_04780).
8) 5-Methoxy-2-methyl-3-(all-trans-polyprenyl)benzene-1,4-diol <=> 3-Demethylubiquinol. 5-Methoxy-2-methyl-3-(all-trans-polyprenyl)benzene-1,4-diol + Reduced acceptor + Oxygen <=> 3-Demethylubiquinol + Acceptor + H2O (R12067, EC 1.14.99.60). Catalysed by 3-demethoxyubiquinol 3-hydroxylase: coq7 (SOM08_04210).
9) 3-Demethylubiquinol <=> Ubiquinol. S-Adenosyl-L-methionine + 3-Demethylubiquinol <=> S-Adenosyl-L-homocysteine + Ubiquinol (R12657, EC 2.1.1.64). Catalysed by 2-polyprenyl-6-hydroxyphenyl methylase / 3-demethylubiquinone-9 3-methyltransferase: ubiG.

[Reaction sequence 16 (genes listed for only part of it)]
1) Ammonia <=> L-Glutamine. ATP + L-Glutamate + Ammonia <=> ADP + Orthophosphate + L-Glutamine (R00253, EC 6.3.1.2). Catalysed by glutamine synthetase: SOM08_00570, SOM08_00610, glnA (SOM08_08305), SOM08_12365, SOM08_15155, SOM08_19645.
2) L-Glutamine <=> Carbamoyl phosphate. 2 ATP + L-Glutamine + HCO3- + H2O <=> 2 ADP + Orthophosphate + L-Glutamate + Carbamoyl phosphate (R00575, EC 6.3.5.5). Catalysed by carbamoyl-phosphate synthase large subunit: carB (SOM08_13185); carbamoyl-phosphate synthase small subunit: carA (SOM08_13175).
3) Carbamoyl phosphate <=> L-Citrulline. Carbamoyl phosphate + L-Ornithine <=> Orthophosphate + L-Citrulline (R01398, EC 2.1.3.3). Catalysed by ornithine carbamoyltransferase: argF (SOM08_15885), argF (SOM08_20860).
4) L-Citrulline <=> N-(L-Arginino)succinate. ATP + L-Citrulline + L-Aspartate <=> AMP + Diphosphate + N-(L-Arginino)succinate (R01954, EC 6.3.4.5). Catalysed by argininosuccinate synthase: argG (SOM08_05960).
5) N-(L-Arginino)succinate <=> L-Arginine. N-(L-Arginino)succinate <=> Fumarate + L-Arginine (R01086, EC 4.3.2.1). Catalysed by argininosuccinate lyase: argH (SOM08_16750).
6) L-Arginine <=> CO2 + Ammonia. Reaction R13308. No gene is listed for this step.

[Reaction sequence 17 (genes listed for only part of it)]
1) Dimethylallyl diphosphate + Isopentenyl diphosphate <=> Geranyl diphosphate. Dimethylallyl diphosphate + Isopentenyl diphosphate <=> Diphosphate + Geranyl diphosphate (R01658, EC 2.5.1.1). Catalysed by farnesyl diphosphate synthase: SOM08_06920.
2) Geranyl diphosphate + Isopentenyl diphosphate <=> trans,trans-Farnesyl diphosphate. Geranyl diphosphate + Isopentenyl diphosphate <=> Diphosphate + trans,trans-Farnesyl diphosphate (R02003, EC 2.5.1.10). Catalysed by farnesyl diphosphate synthase: SOM08_06920.
3) trans,trans-Farnesyl diphosphate + Isopentenyl diphosphate <=> Geranylgeranyl diphosphate. Reaction R02061. No gene is listed for this step.

[Further reactions]
* 3-Oxo-OPC8-CoA <=> OPC6-CoA. OPC6-CoA + Acetyl-CoA <=> CoA + 3-Oxo-OPC8-CoA (R07891, EC 2.3.1.16). Catalysed by acetyl-CoA acyltransferase: SOM08_14575, SOM08_18100.
* 3-Oxo-OPC6-CoA <=> OPC4-CoA. OPC4-CoA + Acetyl-CoA <=> CoA + 3-Oxo-OPC6-CoA (R07895, EC 2.3.1.16). Catalysed by acetyl-CoA acyltransferase: SOM08_14575, SOM08_18100.
* 3-Oxo-OPC4-CoA <=> (+)-7-Isojasmonic acid CoA. (+)-7-Isojasmonic acid CoA + Acetyl-CoA <=> CoA + 3-Oxo-OPC4-CoA (R07899, EC 2.3.1.16). Catalysed by acetyl-CoA acyltransferase: SOM08_14575, SOM08_18100.
* Geranylgeranyl diphosphate <=> Prephytoene diphosphate. 2 Geranylgeranyl diphosphate <=> Diphosphate + Prephytoene diphosphate (R02065, EC 2.5.1.32). Catalysed by 15-cis-phytoene synthase: hpnD (SOM08_09360).
* Prephytoene diphosphate <=> 15-cis-Phytoene. Prephytoene diphosphate <=> Diphosphate + 15-cis-Phytoene (R04218, EC 2.5.1.32). Catalysed by 15-cis-phytoene synthase: hpnD.
* Acetyl-CoA <=> Acetoacetyl-CoA. 2 Acetyl-CoA <=> CoA + Acetoacetyl-CoA (R00238, EC 2.3.1.16, 2.3.1.9). Catalysed by acetyl-CoA C-acetyltransferase: SOM08_02215, bktB (SOM08_07710), SOM08_12125, SOM08_13565, SOM08_14290, SOM08_14575, SOM08_20450, SOM08_20660; acetyl-CoA acyltransferase: SOM08_14575, SOM08_18100.
* 5-Methylphenazine-1-carboxylate <=> Pyocyanine. 5-Methylphenazine-1-carboxylate + NADH + Oxygen <=> Pyocyanine + NAD+ + CO2 + H2O (R11346, EC 1.14.13.218). Catalysed by 5-methylphenazine-1-carboxylate 1-monooxygenase: SOM08_06615.
* 1,4-Dihydroxy-2-naphthoyl-CoA <=> 1,4-Dihydroxy-2-naphthoate. 1,4-Dihydroxy-2-naphthoyl-CoA + H2O <=> 1,4-Dihydroxy-2-naphthoate + CoA (R07262, EC 3.1.2.28). Catalysed by 1,4-dihydroxy-2-naphthoyl-CoA hydrolase: SOM08_00700.
* 2-Phosphoglycolate <=> Glycolate. 2-Phosphoglycolate + H2O <=> Glycolate + Orthophosphate (R01334, EC 3.1.3.18). Catalysed by phosphoglycolate phosphatase: gph (SOM08_01720), SOM08_16255.
* Glycolate + Oxygen <=> Glyoxylate + Hydrogen peroxide (R00475, EC 1.1.3.15). Catalysed by glycolate dehydrogenase FAD-linked subunit: SOM08_19615; glycolate dehydrogenase FAD-binding subunit: glcE (SOM08_00950); glycolate dehydrogenase iron-sulfur subunit: glcF (SOM08_00955).
* Glyoxylate + L-Glutamate <=> 2-Oxoglutarate + Glycine. Glycine + 2-Oxoglutarate <=> Glyoxylate + L-Glutamate (R00372, EC 2.6.1.-). Catalysed by 2-aminoadipate transaminase: SOM08_02045, SOM08_15310.
* Glycine <=> L-Serine. 5,10-Methylenetetrahydrofolate + Glycine + H2O <=> Tetrahydrofolate + L-Serine (R00945, EC 2.1.2.1). Catalysed by glycine hydroxymethyltransferase: glyA (SOM08_09180).
* Hydroxypyruvate <=> D-Glycerate. D-Glycerate + NAD+ <=> Hydroxypyruvate + NADH + H+ (R01388, EC 1.1.1.81). Catalysed by glyoxylate/hydroxypyruvate/2-ketogluconate reductase: SOM08_10330; glyoxylate/hydroxypyruvate reductase: SOM08_02320.
* Hydroxypyruvate <=> D-Glycerate. D-Glycerate + NADP+ <=> Hydroxypyruvate + NADPH + H+ (R01392, EC 1.1.1.79, 1.1.1.81). Catalysed by glyoxylate/hydroxypyruvate/2-ketogluconate reductase: SOM08_10330; glyoxylate/hydroxypyruvate reductase: SOM08_02320.
* Glycine <=> Ammonia. Glycine + Tetrahydrofolate + NAD+ <=> 5,10-Methylenetetrahydrofolate + Ammonia + CO2 + NADH + H+ (R01221, EC 1.4.1.27). Catalysed by glycine cleavage system P protein (glycine dehydrogenase): gcvP (SOM08_08440); dihydrolipoyl dehydrogenase: lpdA (SOM08_13235), lpdA (SOM08_13345); glycine cleavage system T protein (aminomethyltransferase): gcvT (SOM08_08450); glycine cleavage system H protein: gcvH (SOM08_08445).
* Demethylmenaquinol <=> Menaquinol. Demethylmenaquinol + S-Adenosyl-L-methionine <=> Menaquinol + S-Adenosyl-L-homocysteine (R09736, EC 2.1.1.163). Catalysed by demethylmenaquinone methyltransferase / 2-methoxy-6-polyprenyl-1,4-benzoquinol methylase: ubiE.
* 3,4-Dihydroxy-L-phenylalanine <=> 4,5-seco-Dopa. 3,4-Dihydroxy-L-phenylalanine + Oxygen <=> 4,5-seco-Dopa (R08836, EC 1.13.11.-). Catalysed by 4,5-DOPA dioxygenase extradiol: ygiD (SOM08_11860).
* D-Fructose 6-phosphate <=> D-Mannose 6-phosphate. D-Mannose 6-phosphate <=> D-Fructose 6-phosphate (R00772, EC 5.3.1.8). Catalysed by mannose-1-phosphate guanylyltransferase / mannose-6-phosphate isomerase: SOM08_16235.
* D-Mannose 6-phosphate <=> D-Mannose 1-phosphate (R01818, EC 5.4.2.8). Catalysed by phosphomannomutase: SOM08_06355.
* D-Mannose 1-phosphate <=> GDP-mannose. GTP + D-Mannose 1-phosphate <=> Diphosphate + GDP-mannose (R00885, EC 2.7.7.13). Catalysed by mannose-1-phosphate guanylyltransferase / mannose-6-phosphate isomerase: SOM08_16235.
* L-Galactose <=> L-Galactono-1,4-lactone. L-Galactose + NAD+ <=> L-Galactono-1,4-lactone + NADH + H+ (R07675, EC 1.1.1.122). Catalysed by D-threo-aldose 1-dehydrogenase: SOM08_21990.
* Uroporphyrinogen III <=> Precorrin 2. 2 S-Adenosyl-L-methionine + Uroporphyrinogen III <=> 2 S-Adenosyl-L-homocysteine + Precorrin 2 (R03194, EC 2.1.1.107). Catalysed by uroporphyrin-III C-methyltransferase: cobA (SOM08_15550); uroporphyrin-III C-methyltransferase: SOM08_05410.
* Anthranilate <=> Anthraniloyl-CoA. ATP + Anthranilate + CoA <=> AMP + Diphosphate + Anthraniloyl-CoA (R00982, EC 6.2.1.32). Catalysed by 2-aminobenzoate-CoA ligase: SOM08_18480.
* Anthraniloyl-CoA <=> 2-Methylquinolin-4-ol. Anthraniloyl-CoA + 2 Malonyl-CoA <=> 2-Methylquinolin-4-ol + 3 CO2 + 3 CoA (R12049, EC 2.3.1.-). Catalysed by acyl carrier protein: SOM08_10200, SOM08_10210, acpP (SOM08_16185).
* Indoleglycerol phosphate <=> Indole. Indoleglycerol phosphate <=> Indole + D-Glyceraldehyde 3-phosphate (R02340, EC 4.2.1.20). Catalysed by tryptophan synthase alpha chain: trpA; tryptophan synthase beta chain: trpB.
* L-Methionine <=> S-Adenosyl-L-methionine. Orthophosphate + Diphosphate + S-Adenosyl-L-methionine <=> ATP + L-Methionine + H2O (R00177, EC 2.5.1.6). Catalysed by S-adenosylmethionine synthetase: metK (SOM08_04310).
* L-Serine <=> O-Acetyl-L-serine. L-Serine + Acetyl-CoA <=> O-Acetyl-L-serine + CoA (R00586, EC 2.3.1.30). Catalysed by serine O-acetyltransferase: cysE (SOM08_15590).
* Prephenate <=> L-Arogenate. Oxaloacetate + L-Arogenate <=> L-Aspartate + Prephenate (R01731, EC 2.6.1.57). Catalysed by aromatic-amino-acid transaminase: SOM08_11865.
* L-Arogenate <=> L-Phenylalanine. L-Arogenate <=> L-Phenylalanine + H2O + CO2 (R00691, EC 4.2.1.51). Catalysed by chorismate mutase / prephenate dehydratase: pheA.
* L-Glutamate + L-Cysteine => gamma-L-Glutamyl-L-cysteine. ATP + L-Glutamate + L-Cysteine <=> ADP + Orthophosphate + gamma-L-Glutamyl-L-cysteine (R00894, EC 6.3.2.2). Catalysed by glutamate---cysteine ligase: gshA (SOM08_07730), gshA (SOM08_21375).
* L-Histidine => Hercynine. L-Histidine + 3 S-Adenosyl-L-methionine + H+ <=> Hercynine + 3 S-Adenosyl-L-homocysteine (R01169, EC 2.1.1.44). Catalysed by L-histidine Nalpha-methyltransferase: egtD (SOM08_17945).
* trans,trans-Farnesyl diphosphate <=> di-trans,poly-cis-Undecaprenyl diphosphate. trans,trans-Farnesyl diphosphate + 8 Isopentenyl diphosphate <=> di-trans,poly-cis-Undecaprenyl diphosphate + 8 Diphosphate (R06447, EC 2.5.1.31). Catalysed by undecaprenyl diphosphate synthase: uppS (SOM08_13115).
* trans,trans-Farnesyl diphosphate <=> all-trans-Octaprenyl diphosphate. trans,trans-Farnesyl diphosphate + 5 Isopentenyl diphosphate <=> all-trans-Octaprenyl diphosphate + 5 Diphosphate (R09248, EC 2.5.1.90). Catalysed by octaprenyl-diphosphate synthase: SOM08_04670.
* S-Farnesyl protein <=> Protein C-terminal S-farnesyl-L-cysteine. S-Farnesyl protein + H2O <=> Protein C-terminal S-farnesyl-L-cysteine + Peptide (R09845, EC 3.4.24.84). Catalysed by STE24 endopeptidase: SOM08_06585.
* Acyl-carrier protein + Malonyl-CoA <=> Malonyl-[acyl-carrier protein]. Malonyl-CoA + Acyl-carrier protein <=> CoA + Malonyl-[acyl-carrier protein] (R01626, EC 2.3.1.39). Catalysed by [acyl-carrier-protein] S-malonyltransferase: fabD (SOM08_16195).
* Acetyl-CoA <=> Malonyl-CoA. ATP + Acetyl-CoA + HCO3- <=> ADP + Orthophosphate + Malonyl-CoA (R00742, EC 6.4.1.2). Catalysed by acetyl-CoA carboxylase, biotin carboxylase subunit: accC (SOM08_04940); acetyl-CoA carboxylase carboxyl transferase subunit alpha: SOM08_09235; acetyl-CoA carboxylase carboxyl transferase subunit beta: accD (SOM08_16100); acetyl-CoA carboxylase biotin carboxyl carrier protein: accB (SOM08_04935).
* Acetaldehyde <=> Acetate. Acetaldehyde + NAD+ + H2O <=> Acetate + NADH + H+ (R00710, EC 1.2.1.3). Catalysed by aldehyde dehydrogenase (NAD+): SOM08_09960.
* Acetate <=> Acetyl-CoA. ATP + Acetate + CoA <=> AMP + Diphosphate + Acetyl-CoA (R00235, EC 6.2.1.1). Catalysed by acetyl-CoA synthetase: SOM08_05905, acs (SOM08_11975).
* Propanoyl-CoA + Acetyl-CoA <=> 2-Methylacetoacetyl-CoA. Propanoyl-CoA + Acetyl-CoA <=> CoA + 2-Methylacetoacetyl-CoA (R00927, EC 2.3.1.16). Catalysed by acetyl-CoA acyltransferase: SOM08_14575, SOM08_18100.
* Malonyl-CoA <=> Dodecanoyl-[acyl-carrier protein]. Malonyl-CoA + Acetyl-CoA <=> Dodecanoyl-[acyl-carrier protein] (R11671). Catalysed by 3-oxoacyl-[acyl-carrier protein] reductase: SOM08_02875, SOM08_07365, SOM08_07680, SOM08_09955, fabG (SOM08_10275), fabG (SOM08_13555), fabG (SOM08_16190), SOM08_19935; enoyl-[acyl-carrier protein] reductase I: fabI (SOM08_08550), fabI (SOM08_11290); [acyl-carrier-protein] S-malonyltransferase: fabD.
* 4-Hydroxybenzoyl-CoA <=> 4-Hydroxybenzoate. 4-Hydroxybenzoyl-CoA + H2O <=> 4-Hydroxybenzoate + CoA (R01301, EC 3.1.2.23). Catalysed by 4-hydroxybenzoyl-CoA thioesterase: SOM08_10865.
* Pyruvate <=> Phosphoenolpyruvate. ATP + Pyruvate + H2O <=> AMP + Phosphoenolpyruvate + Orthophosphate (R00199, EC 2.7.9.2). Catalysed by pyruvate, water dikinase: ppsA (SOM08_10450).
* Pyruvate <=> Phosphoenolpyruvate. ATP + Pyruvate <=> ADP + Phosphoenolpyruvate (R00200, EC 2.7.1.40). Catalysed by pyruvate kinase: pyk (SOM08_19280).
* Pyruvate <=> Acetyl-CoA. Pyruvate + CoA + NAD+ <=> Acetyl-CoA + CO2 + NADH + H+ (R00209, EC 1.2.1.104). Catalysed by pyruvate dehydrogenase E1 component: mdeB (SOM08_02405), aceE (SOM08_13225); dihydrolipoyl dehydrogenase: lpdA; pyruvate dehydrogenase E2 component (dihydrolipoyllysine-residue acetyltransferase): aceF (SOM08_13230).
* Oxaloacetate <=> Phosphoenolpyruvate. GTP + Oxaloacetate <=> GDP + Phosphoenolpyruvate + CO2 (R00431, EC 4.1.1.32). Catalysed by phosphoenolpyruvate carboxykinase (GTP): SOM08_00790.
* Oxaloacetate <=> Phosphoenolpyruvate. ITP + Oxaloacetate <=> IDP + Phosphoenolpyruvate + CO2 (R00726, EC 4.1.1.32). Catalysed by phosphoenolpyruvate carboxykinase (GTP): SOM08_00790.
* Sinapyl alcohol <=> Syringyl lignin (R03919, EC 1.11.1.21). Catalysed by catalase-peroxidase: katG (SOM08_01975).
* (S)-4-Hydroxymandelate <=> 4-Hydroxyphenylglyoxylate. (S)-4-Hydroxymandelate + Oxygen <=> 4-Hydroxyphenylglyoxylate + Hydrogen peroxide (R06633, EC 1.1.3.46). Catalysed by 4-hydroxymandelate oxidase: SOM08_02260.
* L-Tyrosine <=> 3-(4-Hydroxyphenyl)pyruvate. L-Tyrosine + 2-Oxoglutarate <=> 3-(4-Hydroxyphenyl)pyruvate + L-Glutamate (R00734, EC 2.6.1.57, 2.6.1.9). Catalysed by histidinol-phosphate aminotransferase: hisC, SOM08_10705; aromatic-amino-acid transaminase: SOM08_11865.
* Coniferyl alcohol <=> Guaiacyl lignin (R02596, EC 1.11.1.21). Catalysed by catalase-peroxidase: katG.
* 4-Coumaryl alcohol <=> p-Hydroxyphenyl lignin (R04007, EC 1.11.1.21). Catalysed by catalase-peroxidase: katG.
* Dimethylallyl diphosphate <=> tRNA containing 6-isopentenyladenosine. Dimethylallyl diphosphate + tRNA adenine <=> Diphosphate + tRNA containing 6-isopentenyladenosine (R01122, EC 2.5.1.75). Catalysed by tRNA dimethylallyltransferase: miaA (SOM08_07320).
* Dimethylallyl diphosphate <=> 1-Hydroxy-2-methyl-2-butenyl 4-diphosphate. Dimethylallyl diphosphate + 2 Oxidized ferredoxin + H2O <=> 1-Hydroxy-2-methyl-2-butenyl 4-diphosphate + 2 Reduced ferredoxin + 2 H+ (R08210, EC 1.17.7.4). Catalysed by 4-hydroxy-3-methylbut-2-en-1-yl diphosphate reductase: ispH.
* Menaquinone <=> Menaquinol. Menaquinone + H+ + NADH <=> Menaquinol + NAD+ (R02964, EC 1.6.5.2). Catalysed by NAD(P)H dehydrogenase (quinone): SOM08_20715; NAD(P)H dehydrogenase (quinone): SOM08_09060.
* Phenazine-1-carboxylate <=> 1-Hydroxyphenazine. Phenazine-1-carboxylate + NADH + Oxygen + H+ <=> 1-Hydroxyphenazine + NAD+ + CO2 + H2O (R11578, EC 1.14.13.218). Catalysed by 5-methylphenazine-1-carboxylate 1-monooxygenase: SOM08_06615.
* 2,3-Dihydroxybenzoate <=> Enterochelin. 6 ATP + 3 2,3-Dihydroxybenzoate + 3 L-Serine <=> Enterochelin + 6 AMP + 6 Diphosphate (R07644, EC 6.3.2.14). Catalysed by 2,3-dihydroxybenzoate---[aryl-carrier protein] ligase: SOM08_17990.
* Isochorismate <=> Salicylate. Isochorismate <=> Salicylate + Pyruvate (R06602, EC 4.2.99.21). Catalysed by isochorismate pyruvate lyase: SOM08_19185.
* Phylloquinol <=> Phylloquinone. Phylloquinone + NADH + H+ <=> Phylloquinol + NAD+ (R03816, EC 1.6.5.2). Catalysed by NAD(P)H dehydrogenase (quinone): SOM08_20715; NAD(P)H dehydrogenase (quinone): SOM08_09060.
* Diacetyl <=> (S)-Acetoin. Diacetyl + NADH + H+ <=> (S)-Acetoin + NAD+ (R09078, EC 1.1.1.304). Catalysed by meso-butanediol dehydrogenase / (S,S)-butanediol dehydrogenase / diacetyl reductase: SOM08_12310.
* L-Valine <=> 3-Methyl-2-oxobutanoic acid. L-Valine + Pyruvate <=> 3-Methyl-2-oxobutanoic acid + L-Alanine (R01215, EC 2.6.1.66). Catalysed by alanine-synthesizing transaminase: SOM08_10540.
* 2-Oxoglutarate <=> Succinyl-CoA. 2-Oxoglutarate + CoA + NAD+ <=> Succinyl-CoA + CO2 + NADH + H+ (R08549, EC 1.2.1.105). Catalysed by 2-oxoglutarate dehydrogenase E1 component: SOM08_13335; dihydrolipoyl dehydrogenase: lpdA; 2-oxoglutarate dehydrogenase E2 component (dihydrolipoamide succinyltransferase): odhB (SOM08_13340).
* L-Glutamate <=> 2-Oxoglutarate. 2 L-Glutamate + NADP+ <=> L-Glutamine + 2-Oxoglutarate + NADPH + H+ (R00114, EC 1.4.1.13). Catalysed by glutamate synthase (NADPH) large chain: SOM08_04425; glutamate synthase (NADPH) small chain: SOM08_04430.
* L-Glutamate <=> L-Glutamyl 5-phosphate. ATP + L-Glutamate <=> ADP + L-Glutamyl 5-phosphate (R00239, EC 2.7.2.11). Catalysed by glutamate 5-kinase: proB (SOM08_04690).
* L-Glutamate <=> N-Acetyl-L-glutamate. Acetyl-CoA + L-Glutamate <=> CoA + N-Acetyl-L-glutamate (R00259, EC 2.3.1.1). Catalysed by glutamate N-acetyltransferase / amino-acid N-acetyltransferase: argJ (SOM08_04620); amino-acid N-acetyltransferase: argA (SOM08_12560); N-acetylglutamate synthase: SOM08_10575.
* N-Acetyl-L-glutamate <=> N-Acetyl-L-glutamate 5-phosphate. ATP + N-Acetyl-L-glutamate <=> ADP + N-Acetyl-L-glutamate 5-phosphate (R02649, EC 2.7.2.8). Catalysed by acetylglutamate kinase: argB (SOM08_18140).
* Uroporphyrinogen I <=> Coproporphyrinogen I. Uroporphyrinogen I <=> Coproporphyrinogen I + 4 CO2 (R04972, EC 4.1.1.37). Catalysed by uroporphyrinogen decarboxylase: hemE.
* Heme <=> Heme O. Heme + H2O + trans,trans-Farnesyl diphosphate <=> Heme O + Diphosphate (R07411, EC 2.5.1.141). Catalysed by heme o synthase: cyoE (SOM08_16905).
* Heme O <=> Heme A. Heme O + H2O + 2 Acceptor <=> Heme A + 2 Reduced acceptor (R07412, EC 1.17.99.9). Catalysed by heme a synthase: SOM08_16910.
* 3-Phospho-D-glycerate <=> 3-Phospho-D-glyceroyl phosphate. ATP + 3-Phospho-D-glycerate <=> ADP + 3-Phospho-D-glyceroyl phosphate (R01512, EC 2.7.2.3). Catalysed by phosphoglycerate kinase: SOM08_21805.
* 3-Phospho-D-glycerate <=> 3-Phosphonooxypyruvate. 3-Phospho-D-glycerate + NAD+ <=> 3-Phosphonooxypyruvate + NADH + H+ (R01513, EC 1.1.1.95). Catalysed by D-3-phosphoglycerate dehydrogenase / 2-oxoglutarate reductase: SOM08_13800, SOM08_20045.
* L-Serine <=> Pyruvate. L-Serine <=> Pyruvate + Ammonia (R00220, EC 4.3.1.19). Catalysed by threonine dehydratase: SOM08_00805, SOM08_02025, ilvA (SOM08_04200).
* L-Serine <=> O-Phospho-L-serine. O-Phospho-L-serine + H2O <=> L-Serine + Orthophosphate (R00582, EC 3.1.3.3). Catalysed by phosphoserine phosphatase: serB (SOM08_12995).
* O-Phospho-L-serine <=> 3-Phosphonooxypyruvate. O-Phospho-L-serine + 2-Oxoglutarate <=> 3-Phosphonooxypyruvate + L-Glutamate (R04173, EC 2.6.1.52). Catalysed by phosphoserine aminotransferase: serC (SOM08_08245).
* L-Cystathionine <=> L-Homocysteine. L-Cystathionine + H2O <=> L-Homocysteine + Ammonia + Pyruvate (R01286, EC 4.4.1.13). Catalysed by cysteine-S-conjugate beta-lyase: SOM08_13475.
* L-Homocysteine <=> L-Methionine. 5-Methyltetrahydrofolate + L-Homocysteine <=> Tetrahydrofolate + L-Methionine (R00946, EC 2.1.1.13). Catalysed by 5-methyltetrahydrofolate--homocysteine methyltransferase: SOM08_00830, metH (SOM08_00895).
* 2-(2'-Methylthio)ethylmalic acid <=> 3-(2'-Methylthio)ethylmalic acid (R08620, EC 4.2.1.170). Catalysed by 3-isopropylmalate/(R)-2-methylmalate dehydratase large subunit: leuC.
* 2-Oxo-5-methylthiopentanoic acid <=> Homomethionine. 2-Oxo-5-methylthiopentanoic acid + L-Amino acid <=> Homomethionine + 2-Oxo acid (R08622, EC 2.6.1.-). Catalysed by branched-chain amino acid aminotransferase: SOM08_01415.
* D-Glycerate <=> 2-Phospho-D-glycerate. D-Glycerate + ATP <=> 2-Phospho-D-glycerate + ADP (R08572, EC 2.7.1.165). Catalysed by glycerate 2-kinase: SOM08_05470.
* 2-Phospho-D-glycerate <=> Phosphoenolpyruvate. 2-Phospho-D-glycerate <=> Phosphoenolpyruvate + H2O (R00658, EC 4.2.1.11). Catalysed by enolase 1/2/3: eno (SOM08_12695).
* 2-Phospho-D-glycerate <=> 3-Phospho-D-glycerate (R01518, EC 5.4.2.11). Catalysed by 2,3-bisphosphoglycerate-dependent phosphoglycerate mutase: gpmA (SOM08_17560); 2,3-bisphosphoglycerate-dependent phosphoglycerate mutase: SOM08_02605.
* Ammonia <=> Carbamoyl phosphate. ATP + Ammonia + HCO3- <=> ADP + Carbamoyl phosphate + H2O (R00150, EC 2.7.2.2). Catalysed by carbamate kinase: arcC (SOM08_20865).
* Ammonia <=> L-Glutamine. L-Glutamine + H2O <=> L-Glutamate + Ammonia (R00256, EC 6.3.5.5). Catalysed by carbamoyl-phosphate synthase large subunit: carB; carbamoyl-phosphate synthase small subunit: carA.
* L-Proline <=> (S)-1-Pyrroline-5-carboxylate. L-Proline + NAD+ <=> (S)-1-Pyrroline-5-carboxylate + NADH + H+ (R01248, EC 1.5.1.2). Catalysed by pyrroline-5-carboxylate reductase: proC (SOM08_19140).
* L-Proline <=> (S)-1-Pyrroline-5-carboxylate. L-Proline + NADP+ <=> (S)-1-Pyrroline-5-carboxylate + NADPH + H+ (R01251, EC 1.5.1.2). Catalysed by pyrroline-5-carboxylate reductase: proC.
* L-Proline <=> (S)-1-Pyrroline-5-carboxylate. L-Proline + Quinone <=> (S)-1-Pyrroline-5-carboxylate + Hydroquinone (R01253, EC 1.5.5.2). Catalysed by RHH-type transcriptional regulator, proline utilization regulon repressor / proline dehydrogenase / delta 1-pyrroline-5-carboxylate dehydrogenase: SOM08_19655.
* ATP + Glycerol <=> ADP + sn-Glycerol 3-phosphate (R00847, EC 2.7.1.30). Catalysed by glycerol kinase: glpK (SOM08_19135).
* Links D-Glyceraldehyde and D-Glycerate. D-Glyceraldehyde + NAD+ + H2O <=> D-Glycerate + NADH + H+ (R01752, EC 1.2.1.3). Catalysed by aldehyde dehydrogenase (NAD+): SOM08_09960.
* CDP-diacylglycerol <=> Phosphatidylserine. CDP-diacylglycerol + L-Serine <=> CMP + Phosphatidylserine (R01800, EC 2.7.8.8). Catalysed by CDP-diacylglycerol---serine O-phosphatidyltransferase: pssA (SOM08_12455).
* Phosphatidylserine <=> Phosphatidylethanolamine. Phosphatidylserine <=> Phosphatidylethanolamine + CO2 (R02055, EC 4.1.1.65). Catalysed by phosphatidylserine decarboxylase: asd (SOM08_06840), asd (SOM08_18325).
* Phosphatidate <=> CDP-diacylglycerol. CTP + Phosphatidate <=> Diphosphate + CDP-diacylglycerol (R01799, EC 2.7.7.41). Catalysed by phosphatidate cytidylyltransferase: SOM08_04860, SOM08_13120.
* Phosphatidate <=> 1-Acyl-sn-glycerol 3-phosphate. Phosphatidate + CoA <=> 1-Acyl-sn-glycerol 3-phosphate + Acyl-CoA (R02241, EC 2.3.1.51). Catalysed by 1-acyl-sn-glycerol-3-phosphate acyltransferase: SOM08_02180, SOM08_17095.
* 1,2-Diacyl-sn-glycerol <=> Phosphatidate. ATP + 1,2-Diacyl-sn-glycerol <=> ADP + Phosphatidate (R02240, EC 2.7.1.107). Catalysed by diacylglycerol kinase (ATP): SOM08_12430.
* Links Triacylglycerol and 1,2-Diacyl-sn-glycerol. Triacylglycerol + CoA <=> 1,2-Diacyl-sn-glycerol + Acyl-CoA (R02251, EC 2.3.1.20). Catalysed by wax synthase / diacylglycerol O-acyltransferase: SOM08_18205.

Name of this pathway: Biosynthesis of secondary metabolites - Hydrogenophaga sp. SNF1
KEGG pathway hydr01110
